One subsystem of EMBL GEMs Lysinibacillus sphaericus LMG 22257, a genome-scale metabolic model of Lysinibacillus sphaericus LMG 22257: 17 reactions and 18 genes.
The model file names no subsystems; reactions are grouped by the subsystem or pathway that their identifiers have in BiGG, VMH, KEGG or MetaCyc, so a group may be only a fragment of its pathway.

1. Phosphoribosylaminoimidazole carboxylase, EC 6.3.4.18
   5-amino-1-(5-phospho-D-ribosyl)imidazole + ATP + Bicarbonate → 5-phosphoribosyl-5-carboxyaminoimidazole + ADP + H+ + Phosphate  (cytosol)
   Genes: WP_075528760.1

2. Phosphoribosylaminoimidazole carboxylase (mutase rxn), EC 5.4.99.18
   5-amino-1-(5-phospho-D-ribosyl)imidazole-4-carboxylate ⇌ 5-phosphoribosyl-5-carboxyaminoimidazole  (cytosol)
   Genes: WP_075528760.1

3. Aspartate carbamoyltransferase, EC 2.1.3.2
   L-Aspartate + Carbamoyl phosphate → N-Carbamoyl-L-aspartate + H+ + Phosphate  (cytosol)
   Genes: WP_075528482.1

4. Dihydroorotase, EC 3.5.2.3
   (S)-Dihydroorotate + H2O ⇌ N-Carbamoyl-L-aspartate + H+  (cytosol)
   Genes: WP_075528481.1

5. CTP synthase (glutamine), EC 6.3.4.2
   ATP + L-Glutamine + H2O + UTP → ADP + CTP + L-Glutamate + 2 H+ + Phosphate  (cytosol)
   Genes: WP_075529017.1

6. Dihydoorotic acid dehydrogenase  irreversible, EC 1.3.99.11
   (S)-Dihydroorotate + O2 → Hydrogen peroxide + Orotate  (cytosol)
   Genes: WP_075528477.1 and WP_075528478.1

7. Orotate phosphoribosyltransferase, EC 2.4.2.10
   Orotidine 5'-phosphate + Diphosphate ⇌ Orotate + 5-Phospho-alpha-D-ribose 1-diphosphate  (cytosol)
   Genes: WP_075528475.1

8. Glutamine phosphoribosyldiphosphate amidotransferase, EC 2.4.2.14
   L-Glutamine + H2O + 5-Phospho-alpha-D-ribose 1-diphosphate → L-Glutamate + Diphosphate + 5-Phospho-beta-D-ribosylamine  (cytosol)
   Genes: WP_075526879.1

9. Phosphoribosylglycinamide synthase, EC 6.3.4.13
   ATP + Glycine + 5-Phospho-beta-D-ribosylamine ⇌ ADP + N1-(5-Phospho-D-ribosyl)glycinamide + H+ + Phosphate  (cytosol)
   Genes: WP_075526883.1

10. Phosphoribosylglycinamide formyltransferase, EC 2.1.2.2
   10-Formyltetrahydrofolate + N1-(5-Phospho-D-ribosyl)glycinamide ⇌ N2-Formyl-N1-(5-phospho-D-ribosyl)glycinamide + H+ + 5,6,7,8-Tetrahydrofolate  (cytosol)
   Genes: WP_075526881.1

11. Phosphoribosylaminoimidazolecarboxamide formyltransferase, EC 2.1.2.3
   10-Formyltetrahydrofolate + 5-Amino-1-(5-Phospho-D-ribosyl)imidazole-4-carboxamide ⇌ 5-Formamido-1-(5-phospho-D-ribosyl)imidazole-4-carboxamide + 5,6,7,8-Tetrahydrofolate  (cytosol)
   Genes: WP_075526882.1

12. IMP dehydrogenase, EC 1.1.1.205
   H2O + IMP + NAD+ → H+ + NADH + Xanthosine 5'-phosphate  (cytosol)
   Genes: WP_075526447.1

13. GMP synthase, EC 6.3.5.2
   ATP + L-Glutamine + H2O + Xanthosine 5'-phosphate → AMP + L-Glutamate + GMP + 2 H+ + Diphosphate  (cytosol)
   Genes: WP_075526871.1 or WP_075528089.1 or WP_075528764.1

14. Guanylate kinase  GMPdATP, EC 2.7.4.8
   DATP + GMP ⇌ DADP + GDP  (cytosol)
   Genes: WP_075528472.1

15. Orotidine-5'-phosphate decarboxylase, EC 4.1.1.23
   H+ + Orotidine 5'-phosphate → CO2 + UMP  (cytosol)
   Genes: WP_075528476.1

16. Phosphoribosylaminoimidazolesuccinocarboxamide synthase, EC 6.3.2.6
   5-amino-1-(5-phospho-D-ribosyl)imidazole-4-carboxylate + L-Aspartate + ATP → (S)-2-[5-Amino-1-(5-phospho-D-ribosyl)imidazole-4-carboxamido]succinate + ADP + H+ + Phosphate  (cytosol)
   Genes: WP_075526694.1

17. Adenylosuccinate lyase, EC 4.3.2.2
   (S)-2-[5-Amino-1-(5-phospho-D-ribosyl)imidazole-4-carboxamido]succinate ⇌ 5-Amino-1-(5-Phospho-D-ribosyl)imidazole-4-carboxamide + Fumarate  (cytosol)

Genes: WP_075526882.1, WP_075528760.1, WP_075528482.1, WP_075529017.1, WP_075528477.1, WP_075528478.1, WP_075528481.1, WP_075526881.1, WP_075528472.1, WP_075526879.1, WP_075526871.1, WP_075528089.1, WP_075528764.1, WP_075526447.1, WP_075528476.1, WP_075528475.1, WP_075526883.1, WP_075526694.1

Subsystem: Purine and Pyrimidine Biosynthesis